ajugose biosynthesis II (galactinol-independent) in an organism or community that the file does not name
Subsystem of metaCyc (sthiele/pyasp), a genome-scale metabolic model of an organism or community that the file does not name. It holds 3 reactions.
The model file names no subsystems; reactions are grouped by the subsystem or pathway that their identifiers have in BiGG, VMH, KEGG or MetaCyc, so a group may be only a fragment of its pathway.

reaction | equation | compartment | EC | gene rule | PMID
RXN-8285 | 2 verbascose: C30H52O26 ⇌ ajugose: C36H62O31 + stachyose: C24H42O21 | CCO-CYTOSOL | - | - | -
RXN-8286 | 2 stachyose: C24H42O21 ⇌ verbascose: C30H52O26 + raffinose: C18H32O16 | CCO-CYTOSOL | - | - | -
RXN-8287 | 2 raffinose: C18H32O16 ⇌ stachyose: C24H42O21 + sucrose: C12H22O11 | CCO-CYTOSOL | - | - | -